One subsystem of SRR9206445.asm1 (Gibbons-Lab/2021_microbiome_course_data), a genome-scale metabolic model of an organism or community that the file does not name: 4 reactions and 2 genes.
The model file names no subsystems; reactions are grouped by the subsystem or pathway that their identifiers have in BiGG, VMH, KEGG or MetaCyc, so a group may be only a fragment of its pathway.

reaction | equation | compartment | EC | gene rule | PMID
Alpha-glucuronidase, de-branching xylan | H2O + Xylan (4 backbone units, 1 glcur side chain) <-> D-Glucuronate + Xylotetraose | cytosol | - | - | -
Exo-xylosidase | 3 H2O + Xylotetraose <-> 4 D-Xylose | cytosol | - | k141_127_170 or k141_68_49 | -
Exo-xylosidase | 2 H2O + Xylotriose <-> 3 D-Xylose | cytosol | - | k141_127_170 or k141_68_49 | -
Exo-xylosidase | H2O + Xylobiose <-> 2 D-Xylose | cytosol | - | k141_127_170 or k141_68_49 | -

Genes: k141_127_170, k141_68_49

Subsystem: Xylan Metabolism